Nitrogen metabolism in an organism or community that the file does not name
Subsystem of BR_LR_Cellulose (itsamit/BovineGut), a genome-scale metabolic model of an organism or community that the file does not name. It holds 3 reactions and 1 gene.
The model file names no subsystems; reactions are grouped by the subsystem or pathway that their identifiers have in BiGG, VMH, KEGG or MetaCyc, so a group may be only a fragment of its pathway.

1. reduced ferredoxin:dinitrogen oxidoreductase (ATP-hydrolysing), EC 1.18.6.1
   16 H2O + 16 ATP + N2 + 8 Reducedferredoxin <=> 16 ADP + 16 Phosphate + 2 NH3 + 6 H+ + 8 Oxidizedferredoxin  (c0br)

2. nitrite NADP plus oxidoreductase, EC 1.7.1.2, 1.7.1.3
   Nitrite + H2O + NADP <=> Nitrate + NADPH + H+  (c0lr)
   Genes: fig|6666666.1104740.peg.1861

3. reduced ferredoxin:dinitrogen oxidoreductase (ATP-hydrolysing), EC 1.18.6.1
   16 ATP + N2 + 8 Reducedferredoxin + 16 H2O <=> 16 ADP + 16 Phosphate + 2 NH3 + 6 H+ + 8 Oxidizedferredoxin  (c0lr)